One subsystem of Aggregatibacter aphrophilus NJ8700 (cgj-tang/MAMBO_MCMC_run), a genome-scale metabolic model of Aggregatibacter aphrophilus NJ8700: 3 reactions and 7 genes.
The model file names no subsystems; reactions are grouped by the subsystem or pathway that their identifiers have in BiGG, VMH, KEGG or MetaCyc, so a group may be only a fragment of its pathway.

1. biotin-carboxyl-carrier-protein:carbon-dioxide ligase (ADP-forming)
   Holocarboxylase (biotin covalent bound to Lys residue of apoC) + ATP + Bicarbonate → ADP + Carboxybiotin-carboxyl-carrier protein + H+ + phosphate  (cytosol)
   Genes: g.2675.peg.2154 and Unknown and g.2675.peg.2206 and g.2675.peg.1177

2. Enoyl-ACP-reductase (FabI)
   Enoylpimeloyl-ACP methyl ester + H+ + NADPH → NADP+ + Pimeloyl-ACP methyl ester  (cytosol)
   Genes: 634176.4.peg.1410 or 634176.4.peg.1414

3. Cleavage of ester from pimeloyl-ACP methyl ester (BioH), EC 3.1.1.85
   H2O + Pimeloyl-ACP methyl ester → H+ + methanol + Pimeloyl-ACP  (cytosol)
   Genes: 634176.4.peg.1411

Genes: g.2675.peg.2154, Unknown, g.2675.peg.2206, g.2675.peg.1177, 634176.4.peg.1410, 634176.4.peg.1414, 634176.4.peg.1411

Subsystem: Biotin metabolism